Reactions with no subsystem in Ligilactobacillus salivarius (part 1 of 2)
Subsystem of Lactobacillus salivarius strain JCM 1044 (Tjmoutinho/Lactobacillus), a genome-scale metabolic model of Ligilactobacillus salivarius. It holds 274 reactions and 201 genes.

reaction | equation | compartment | EC | gene rule | PMID
N-Acyl-L-aspartate amidohydrolase | H2O + N-Acyl-L-aspartate <=> L-Aspartate + Carboxylic acid | cytosol | 3.5.1.15 | 1624__SBML_DOT5SBML_DOT__peg_._820 | -
aminopeptidase | H2O + gly-asp-L <=> Glycine + L-Aspartate | cytosol | 3.4.13.18 | 1624__SBML_DOT5SBML_DOT__peg_._600 or 1624__SBML_DOT5SBML_DOT__peg_._428 | -
Gly-Phe aminopeptidase | H2O + Gly-Phe <=> Glycine + L-Phenylalanine | cytosol | 3.4.11.2 | 1624__SBML_DOT5SBML_DOT__peg_._600 or 1624__SBML_DOT5SBML_DOT__peg_._428 | -
aminopeptidase | H2O + L-alanylglycine <=> Glycine + L-Alanine | cytosol | 3.4.13.18 | 1624__SBML_DOT5SBML_DOT__peg_._600 or 1624__SBML_DOT5SBML_DOT__peg_._428 | -
Gly-Try aminopeptidase | H2O + Gly-Tyr <=> Glycine + L-Tyrosine | cytosol | 3.4.11.2 | 1624__SBML_DOT5SBML_DOT__peg_._600 or 1624__SBML_DOT5SBML_DOT__peg_._428 | -
aminopeptidase | H2O + Gly-Gln <=> Glycine + L-Glutamine | cytosol | 3.4.13.18 | 1624__SBML_DOT5SBML_DOT__peg_._600 or 1624__SBML_DOT5SBML_DOT__peg_._428 | -
Gly-Cys aminopeptidase | H2O + Gly-Cys <=> Glycine + L-Cysteine | cytosol | 3.4.11.2 | 1624__SBML_DOT5SBML_DOT__peg_._600 or 1624__SBML_DOT5SBML_DOT__peg_._428 | -
methionyl aminopeptidase | H2O + gly-glu-L <=> L-Glutamate + Glycine | cytosol | - | 1624__SBML_DOT5SBML_DOT__peg_._600 or 1624__SBML_DOT5SBML_DOT__peg_._428 | -
10-Formyltetrahydrofolate:L-glutamate ligase (ADP-forming) | ATP + L-Glutamate + 10-Formyltetrahydrofolate => ADP + Phosphate + H+ + 10-Formyl-THF-L-glutamate | cytosol | 6.3.2.12, 6.3.2.17 | 1624__SBML_DOT5SBML_DOT__peg_._415 and 1624__SBML_DOT5SBML_DOT__peg_._415 | -
methionyl aminopeptidase | H2O + ala-L-glu-L <=> L-Glutamate + L-Alanine | cytosol | - | 1624__SBML_DOT5SBML_DOT__peg_._600 or 1624__SBML_DOT5SBML_DOT__peg_._428 | -
4-Hydroxy-L-glutamate:2-oxoglutarate aminotransferase | 2-Oxoglutarate + 4-Hydroxy-L-glutamate <=> L-Glutamate + 4-Hydroxy-2-oxoglutarate | cytosol | 2.6.1.23 | 1624__SBML_DOT5SBML_DOT__peg_._100 or 1624__SBML_DOT5SBML_DOT__peg_._1461 or 1624__SBML_DOT5SBML_DOT__peg_._808 | -
ATP:L-glutamate 1-phosphotransferase | ATP + L-Glutamate + H+ <=> ADP + L-Glutamyl 1-phosphate | cytosol | 2.7.2.13 | 1624__SBML_DOT5SBML_DOT__peg_._513 | -
GramPositiveBiomass auto biomass | 41.2914 ATP + 0.00793966 NAD + 0.00793966 NADP + 0.00793966 CoA + 0.00793966 FAD + 0.00793966 Pyridoxal phosphate + 0.00793966 S-Adenosyl-L-methionine + 0.261005 L-Glutamate + 0.00793966 Heme + 0.00793966 Mn2+ + 0.409331 Glycine + 0.00793966 Zn2+ + 0.267561 L-Alanine + 0.0424026 GTP + 0.323695 L-Lysine + 0.148326 L-Aspartate + 0.00793966 GSH + 0.00793966 Sulfate + 0.193398 L-Arginine + 0.0261242 CTP + 0.261005 L-Glutamine + 0.216753 L-Serine + 0.00793966 TPP + 0.00793966 Cu2+ + 0.113498 L-Methionine + 0.0282247 UTP + 0.00793966 Ca2+ + 0.0544956 L-Tryptophan + 0.176189 L-Phenylalanine + 41.257 H+ + 0.11104 L-Tyrosine + 0.056954 L-Cysteine + 0.00793966 Tetrahydrofolate + 0.00793966 Cl- + 0.34746 L-Leucine + 0.0181159 dATP + 0.00793966 Putrescine + 0.0819482 L-Histidine + 0.161028 L-Proline + 0.148326 L-Asparagine + 0.00793966 Co2+ + 0.307716 L-Valine + 0.186842 L-Threonine + 0.00793966 Calomide + 0.00793966 10-Formyltetrahydrofolate + 0.00793966 K+ + 0.00793966 Riboflavin + 0.0087623 dGTP + 0.00793966 Mg + 0.00793966 Spermidine + 0.270429 L-Isoleucine + 0.00793966 5-Methyltetrahydrofolate + 0.0087623 dCTP + 0.0181159 TTP + 0.00793966 Siroheme + 0.00180606 Bactoprenyl diphosphate + 0.00793966 Fe2+ + 0.00793966 fe3 + 0.00180606 tcam + 0.00793966 ACP + 0.00793966 2-Demethylmenaquinone 8 + 0.00793966 Menaquinone 8 + 0.00858713 phosphatidylethanolamine dioctadecanoyl + 0.00858713 Phosphatidylglycerol dioctadecanoyl + 0.00793966 Ubiquinone-8 + 0.00180606 Peptidoglycan polymer (n subunits) + 0.00180606 glycerol teichoic acid (n=45), linked, unsubstituted + 0.00180606 glycerol teichoic acid (n=45), linked, D-ala substituted + 0.00180606 glycerol teichoic acid (n=45), linked, glucose substituted + 0.00858713 Diisoheptadecanoylphosphatidylethanolamine + 0.00858713 Dianteisoheptadecanoylphosphatidylethanolamine + 0.00858713 Diisoheptadecanoylphosphatidylglycerol + 0.00858713 Dianteisoheptadecanoylphosphatidylglycerol + 0.00180606 Stearoyllipoteichoic acid (n=24), linked, unsubstituted + 0.00180606 Isoheptadecanoyllipoteichoic acid (n=24), linked, unsubstituted + 0.00180606 Anteisoheptadecanoyllipoteichoic acid (n=24), linked, unsubstituted + 0.00180606 Stearoyllipoteichoic acid (n=24), linked, glucose substituted + 0.00180606 Isoheptadecanoyllipoteichoic acid (n=24), linked, glucose substituted + 0.00180606 Anteisoheptadecanoyllipoteichoic acid (n=24), linked, glucose substituted + 0.00180606 Stearoyllipoteichoic acid (n=24), linked, N-acetyl-D-glucosamine + 0.00180606 Isoheptadecanoyllipoteichoic acid (n=24), linked, N-acetyl-D-glucosamine + 0.00180606 Anteisoheptadecanoyllipoteichoic acid (n=24), linked, N-acetyl-D-glucosamine + 0.00180606 Stearoyllipoteichoic acid (n=24), linked, D-alanine substituted + 0.00180606 Isoheptadecanoyllipoteichoic acid (n=24), linked, D-alanine substituted + 0.00180606 Anteisoheptadecanoyllipoteichoic acid (n=24), linked, D-alanine substituted + 0.00858713 Stearoylcardiolipin (B. subtilis) + 0.00858713 Isoheptadecanoylcardiolipin (B. subtilis) + 0.00858713 Anteisoheptadecanoylcardiolipin (B. subtilis) + Protein biosynthesis + DNA replication + RNA transcription => 45.354 H2O + 41.257 ADP + 41.2491 Phosphate + 0.184903 PPi + 0.00793966 Dimethylbenzimidazole + 0.00793966 Cobinamide + Biomass + 0.00793966 apo-ACP + 0.00722423 Peptidoglycan polymer (n-1 subunits) | cytosol | - | - | -
Peptidoglycan subunit synthesis | Undecaprenyl-diphospho-N-acetylmuramoyl--N-acetylglucosamine-L-ala-D-glu-meso-2-6-diaminopimeloyl-D-ala-D-ala + Peptidoglycan polymer (n-1 subunits) <=> Bactoprenyl diphosphate + Peptidoglycan polymer (n subunits) | cytosol | - | 1624__SBML_DOT5SBML_DOT__peg_._1586 or 1624__SBML_DOT5SBML_DOT__peg_._285 | -
Teichoic acid (unsubstituted) export | Prenol-45n teichoic acid + Peptidoglycan polymer (n-1 subunits) => H+ + Undecaprenylphosphate + glycerol teichoic acid (n=45), linked, unsubstituted | cytosol | 3.6.3.40 | - | -
Teichoic acid (glucose substituted) export | Prenol-45n teichoic acid-glucose substituted + Peptidoglycan polymer (n-1 subunits) => H+ + Undecaprenylphosphate + glycerol teichoic acid (n=45), linked, glucose substituted | cytosol | 3.6.3.40 | - | -
Teichoic acid (D-alanine substituted) export | Prenol-45n teichoic acid-alanine substituted + Peptidoglycan polymer (n-1 subunits) => H+ + Undecaprenylphosphate + glycerol teichoic acid (n=45), linked, D-ala substituted | cytosol | 3.6.3.40 | - | -
methionyl aminopeptidase | H2O + ala-L-Thr-L <=> L-Alanine + L-Threonine | cytosol | - | 1624__SBML_DOT5SBML_DOT__peg_._600 or 1624__SBML_DOT5SBML_DOT__peg_._428 | -
aminopeptidase | H2O + Ala-Gln <=> L-Alanine + L-Glutamine | cytosol | 3.4.13.18 | 1624__SBML_DOT5SBML_DOT__peg_._600 or 1624__SBML_DOT5SBML_DOT__peg_._428 | -
aminopeptidase | H2O + ala-L-asp-L <=> L-Alanine + L-Aspartate | cytosol | 3.4.13.18 | 1624__SBML_DOT5SBML_DOT__peg_._600 or 1624__SBML_DOT5SBML_DOT__peg_._428 | -
aminopeptidase | H2O + Ala-His <=> L-Alanine + L-Histidine | cytosol | 3.4.13.18 | 1624__SBML_DOT5SBML_DOT__peg_._600 or 1624__SBML_DOT5SBML_DOT__peg_._428 | -
methionyl aminopeptidase | H2O + H+ + met-L-ala-L <=> L-Alanine + L-Methionine | cytosol | - | 1624__SBML_DOT5SBML_DOT__peg_._600 or 1624__SBML_DOT5SBML_DOT__peg_._428 | -
aminopeptidase | H2O + Gly-Met <=> Glycine + L-Methionine | cytosol | 3.4.13.18 | 1624__SBML_DOT5SBML_DOT__peg_._600 or 1624__SBML_DOT5SBML_DOT__peg_._428 | -
Gly-Leu aminopeptidase | H2O + Gly-Leu <=> Glycine + L-Leucine | cytosol | 3.4.11.2 | 1624__SBML_DOT5SBML_DOT__peg_._600 or 1624__SBML_DOT5SBML_DOT__peg_._428 | -
Glycodeoxycholate amidohydrolase | H2O + Glycodeoxycholate <=> Glycine + Deoxycholate | cytosol | 3.5.1.24 | 1624__SBML_DOT5SBML_DOT__peg_._252 or 1624__SBML_DOT5SBML_DOT__peg_._641 | -
methionyl aminopeptidase | H2O + gly-asn-L <=> Glycine + L-Asparagine | cytosol | - | 1624__SBML_DOT5SBML_DOT__peg_._600 or 1624__SBML_DOT5SBML_DOT__peg_._428 | -
Taurodeoxycholate amidohydrolase | H2O + Taurodeoxycholate <=> Taurine + Deoxycholate | cytosol | 3.5.1.24 | 1624__SBML_DOT5SBML_DOT__peg_._252 or 1624__SBML_DOT5SBML_DOT__peg_._641 | -
thiazole phosphate synthesis | ATP + L-Tyrosine + L-Cysteine + 1-deoxy-D-xylulose5-phosphate => H2O + CO2 + PPi + AMP + L-Alanine + 2 H+ + 4-Methyl-5--2-phosphoethyl-thiazole + 4-Hydroxy-benzylalcohol | cytosol | - | 1624__SBML_DOT5SBML_DOT__peg_._212 | -
O-Acylcarnitine acylhydrolase | H2O + O-Acylcarnitine <=> Carboxylic acid + H+ + Carnitine | cytosol | 3.1.1.28 | 1624__SBML_DOT5SBML_DOT__peg_._490 | -
Acyl-CoA hydrolase | H2O + Acyl-CoA <=> CoA + Carboxylic acid + 2 H+ | cytosol | 3.1.2.18, 3.1.2.19, 3.1.2.20 | 1624__SBML_DOT5SBML_DOT__peg_._1036 | -
rxn07056 | H2O + Amide <=> NH3 + Carboxylic acid | cytosol | 3.5.1.1, 3.5.1.12, 3.5.1.19 | 1624__SBML_DOT5SBML_DOT__peg_._1177 or 1624__SBML_DOT5SBML_DOT__peg_._1178 or 1624__SBML_DOT5SBML_DOT__peg_._1633 | -
[Acyl-carrier-protein] acetyltransferase | CoA + Myristoyl-ACP <=> Myristoyl-CoA + ACP | cytosol | - | 1624__SBML_DOT5SBML_DOT__peg_._1568 | -
stearyl-ACP:[acyl-carrier-protein] transferase | CoA + H+ + Octodecanoyl-ACP <=> strcoa + ACP | cytosol | 2.3.1.3 | 1624__SBML_DOT5SBML_DOT__peg_._1568 | -
13-methyl-tetra-decanoyl-ACP:[acyl-carrier-protein] transferase | CoA + 2 H+ + 13-methyl-tetra-decanoyl-ACP <=> fa3coa + ACP | cytosol | 2.3.1.0 | 1624__SBML_DOT5SBML_DOT__peg_._1568 | -
2-methylbutanoyl-CoA:[acyl-carrier-protein] transferase | 2-Methylbutyryl-CoA + ACP <=> CoA + H+ + 2-methylbutyryl-ACP | cytosol | 2.3.1.0 | 1624__SBML_DOT5SBML_DOT__peg_._1568 | -
4-methyl-3-oxo-hexanoyl-ACP:malonyl-[acyl-carrier-protein] C-acyltransferase (decarboxylating) | Malonyl-acyl-carrierprotein- + 2-methylbutyryl-ACP => CO2 + ACP + 4-methyl-3-oxo-hexanoyl-ACP | cytosol | 2.3.1.0 | (1624__SBML_DOT5SBML_DOT__peg_._1566 or 1624__SBML_DOT5SBML_DOT__peg_._588) and 1624__SBML_DOT5SBML_DOT__peg_._1570 | -
2-methylpropionyl-CoA:[acyl-carrier-protein] transferase | Isobutyryl-CoA + ACP <=> CoA + H+ + isobutyryl-ACP | cytosol | 2.3.1.0 | 1624__SBML_DOT5SBML_DOT__peg_._1568 | -
2-methylpropionyl-ACP:malonyl-[acyl-carrier-protein] C-acyltransferase (decarboxylating) | Malonyl-acyl-carrierprotein- + isobutyryl-ACP => CO2 + ACP + 4-methyl-3-oxo-pentanoyl-ACP | cytosol | 2.3.1.0 | (1624__SBML_DOT5SBML_DOT__peg_._1566 or 1624__SBML_DOT5SBML_DOT__peg_._588) and 1624__SBML_DOT5SBML_DOT__peg_._1570 | -
14-methyl-hexa-decanoyl-ACP:[acyl-carrier-protein] transferase | CoA + 2 H+ + 14-methyl-hexa-decanoyl-ACP <=> fa12coa + ACP | cytosol | 2.3.1.0 | 1624__SBML_DOT5SBML_DOT__peg_._1568 | -
anteisoheptadecanoyl-glycerol-3-phosphate O-acyltransferase | Glycerol-3-phosphate + fa12coa => CoA + 1-anteisoheptadecanoyl-sn-glycerol 3-phosphate | cytosol | 2.3.1.15 | - | -
anteisoheptadecanoyl-1-acylglycerol-3-phosphate O-acyltransferase | fa12coa + 1-anteisoheptadecanoyl-sn-glycerol 3-phosphate => CoA + H+ + 1,2-dianteisoheptadecanoyl-sn-glycerol 3-phosphate | cytosol | 2.3.1.51 | - | -
anteisoheptadecanoyl-Diacylglycerol kinase | ATP + 1,2-Dianteisoheptadecanoyl-sn-glycerol <=> ADP + 1,2-dianteisoheptadecanoyl-sn-glycerol 3-phosphate | cytosol | 2.7.1.107 | 1624__SBML_DOT5SBML_DOT__peg_._249 | -
anteisoheptadecanoyl-phosphatidate cytidylyltransferase | CTP + 1,2-dianteisoheptadecanoyl-sn-glycerol 3-phosphate <=> PPi + H+ + CDP-1,2-dianteisoheptadecanoylglycerol | cytosol | 2.7.7.41 | 1624__SBML_DOT5SBML_DOT__peg_._1676 | -
anteisoheptadecanoyl-CDPdiacylglycerol:sn-glycerol-3-phosphate 3-phosphatidyltransferase | Glycerol-3-phosphate + CDP-1,2-dianteisoheptadecanoylglycerol <=> CMP + Dianteisoheptadecanoylphosphatidylglycerophosphate | cytosol | 2.7.8.5 | 1624__SBML_DOT5SBML_DOT__peg_._476 | -
anteisoheptadecanoyl-Phosphatidylglycerophosphate phosphohydrolase | H2O + Dianteisoheptadecanoylphosphatidylglycerophosphate => Phosphate + H+ + Dianteisoheptadecanoylphosphatidylglycerol | cytosol | 3.1.3.27 | - | -
anteisoheptadecanoyl-cardiolipin synthase | 2 Dianteisoheptadecanoylphosphatidylglycerol => Glycerol + Anteisoheptadecanoylcardiolipin (B. subtilis) | cytosol | - | - | -
Glycerophosphodiester phosphodiesterase (Glycerophosphoglycerol) | H2O + Glycerophosphoglycerol <=> H+ + Glycerol-3-phosphate + Glycerol | cytosol | 3.1.4.46 | 1624__SBML_DOT5SBML_DOT__peg_._1022 or 1624__SBML_DOT5SBML_DOT__peg_._914 | -
isopentadecanoyl-CDPdiacylglycerol:sn-glycerol-3-phosphate 3-phosphatidyltransferase | Glycerol-3-phosphate + CDP-1,2-diisopentadecanoylglycerol <=> CMP + Diisopentadecanoylphosphatidylglycerophosphate | cytosol | 2.7.8.5 | 1624__SBML_DOT5SBML_DOT__peg_._476 | -
anteisopentadecanoyl-CDPdiacylglycerol:sn-glycerol-3-phosphate 3-phosphatidyltransferase | Glycerol-3-phosphate + CDP-1,2-dianteisopentadecanoylglycerol <=> CMP + Dianteisopentadecanoylphosphatidylglycerophosphate | cytosol | 2.7.8.5 | 1624__SBML_DOT5SBML_DOT__peg_._476 | -
Phosphatidylglycerol synthase (n-C16:0) | Glycerol-3-phosphate + CDP-1,2-dihexadecanoylglycerol <=> CMP + Phosphatidylglycerophosphate dihexadecanoyl | cytosol | 2.7.8.5 | 1624__SBML_DOT5SBML_DOT__peg_._476 | -
Phosphatidylglycerol synthase (n-C18:1) | Glycerol-3-phosphate + CDP-1,2-dioctadec-11-enoylglycerol <=> CMP + Phosphatidylglycerophosphate dioctadec-11-enoyl | cytosol | 2.7.8.5 | 1624__SBML_DOT5SBML_DOT__peg_._476 | -
isohexadecanoyl-CDPdiacylglycerol:sn-glycerol-3-phosphate 3-phosphatidyltransferase | Glycerol-3-phosphate + CDP-1,2-diisohexadecanoylglycerol <=> CMP + Diisohexadecanoylphosphatidylglycerophosphate | cytosol | 2.7.8.5 | 1624__SBML_DOT5SBML_DOT__peg_._476 | -
glycerol-3-phosphate dehydrogenase (menaquinone-8) | Glycerol-3-phosphate + Menaquinone 8 => Glycerone-phosphate + Menaquinol 8 | cytosol | 1.1.99.5 | 1624__SBML_DOT5SBML_DOT__peg_._1341 | -
Glycerone phosphate phosphohydrolase (alkaline optimum) | H2O + Glycerone-phosphate => Phosphate + Glycerone | cytosol | 3.1.3.1, 3.1.3.2 | 1624__SBML_DOT5SBML_DOT__peg_._653 | -
Phosphatidylglycerol synthase (n-C18:0) | Glycerol-3-phosphate + CDP-1,2-dioctadecanoylglycerol <=> CMP + Phosphatidylglycerophosphate dioctadecanoyl | cytosol | 2.7.8.5 | 1624__SBML_DOT5SBML_DOT__peg_._476 | -
Phosphatidylglycerol synthase (n-C14:1) | Glycerol-3-phosphate + CDP-1,2-ditetradec-7-enoylglycerol <=> CMP + Phosphatidylglycerophosphate ditetradec-7-enoyl | cytosol | 2.7.8.5 | 1624__SBML_DOT5SBML_DOT__peg_._476 | -
Phosphatidylglycerol synthase (n-C14:0) | Glycerol-3-phosphate + CDP-1,2-ditetradecanoylglycerol <=> CMP + Phosphatidylglycerophosphate ditetradecanoyl | cytosol | 2.7.8.5 | 1624__SBML_DOT5SBML_DOT__peg_._476 | -
isoheptadecanoyl-CDPdiacylglycerol:sn-glycerol-3-phosphate 3-phosphatidyltransferase | Glycerol-3-phosphate + CDP-1,2-diisoheptadecanoylglycerol <=> CMP + Diisoheptadecanoylphosphatidylglycerophosphate | cytosol | 2.7.8.5 | 1624__SBML_DOT5SBML_DOT__peg_._476 | -
isoheptadecanoyl-Phosphatidylglycerophosphate phosphohydrolase | H2O + Diisoheptadecanoylphosphatidylglycerophosphate => Phosphate + H+ + Diisoheptadecanoylphosphatidylglycerol | cytosol | 3.1.3.27 | - | -
isoheptadecanoyl-cardiolipin synthase | 2 Diisoheptadecanoylphosphatidylglycerol => Glycerol + Isoheptadecanoylcardiolipin (B. subtilis) | cytosol | - | - | -
isotetradecanoyl-CDPdiacylglycerol:sn-glycerol-3-phosphate 3-phosphatidyltransferase | Glycerol-3-phosphate + CDP-1,2-diisotetradecanoylglycerol <=> CMP + Diisotetradecanoylphosphatidylglycerophosphate | cytosol | 2.7.8.5 | 1624__SBML_DOT5SBML_DOT__peg_._476 | -
Phosphatidylglycerol synthase (n-C12:0) | Glycerol-3-phosphate + CDP-1,2-didodecanoylglycerol <=> CMP + Phosphatidylglycerophosphate didodecanoyl | cytosol | 2.7.8.5 | 1624__SBML_DOT5SBML_DOT__peg_._476 | -
Phosphatidylglycerol synthase (n-C16:1) | Glycerol-3-phosphate + CDP-1,2-dihexadec-9-enoylglycerol <=> CMP + Phosphatidylglycerophosphate dihexadec-9-enoyl | cytosol | 2.7.8.5 | 1624__SBML_DOT5SBML_DOT__peg_._476 | -
isoheptadecanoyl-glycerol-3-phosphate O-acyltransferase | Glycerol-3-phosphate + fa11coa => CoA + 1-isoheptadecanoyl-sn-glycerol 3-phosphate | cytosol | 2.3.1.15 | - | -
isoheptadecanoyl-1-acylglycerol-3-phosphate O-acyltransferase | fa11coa + 1-isoheptadecanoyl-sn-glycerol 3-phosphate => CoA + H+ + 1,2-diisoheptadecanoyl-sn-glycerol 3-phosphate | cytosol | 2.3.1.51 | - | -
isoheptadecanoyl-Diacylglycerol kinase | ATP + 1,2-Diisoheptadecanoyl-sn-glycerol <=> ADP + 1,2-diisoheptadecanoyl-sn-glycerol 3-phosphate | cytosol | 2.7.1.107 | 1624__SBML_DOT5SBML_DOT__peg_._249 | -
isoheptadecanoyl-phosphatidate cytidylyltransferase | CTP + 1,2-diisoheptadecanoyl-sn-glycerol 3-phosphate <=> PPi + H+ + CDP-1,2-diisoheptadecanoylglycerol | cytosol | 2.7.7.41 | 1624__SBML_DOT5SBML_DOT__peg_._1676 | -
isoheptadecanoyl-CDPdiacylglycerol-serine O-phosphatidyltransferase | L-Serine + CDP-1,2-diisoheptadecanoylglycerol => CMP + 2 H+ + Diisoheptadecanoylphosphatidylserine | cytosol | 2.7.8.8 | - | -
isoheptadecanoyl-phosphatidylserine decarboxylase | 2 H+ + Diisoheptadecanoylphosphatidylserine => CO2 + Diisoheptadecanoylphosphatidylethanolamine | cytosol | 4.1.1.65 | - | -
Lysophospholipase L2 (2-acylglycerophosphotidate, n-C18:0) | 2 H+ + Glycerol-3-phosphate + ocdca => H2O + 2-octadecanoyl-sn-glycerol 3-phosphate | cytosol | 3.1.1.5 | - | -
Phospholipase A1 (phosphatidate, n-C18:0) (periplasm) | H+ + ocdca + 2-octadecanoyl-sn-glycerol 3-phosphate => H2O + 1,2-dioctadecanoyl-sn-glycerol 3-phosphate | cytosol | 3.1.1.32 | - | -
CDP-diacylglycerol synthetase (n-C18:0) | CTP + 1,2-dioctadecanoyl-sn-glycerol 3-phosphate <=> PPi + H+ + CDP-1,2-dioctadecanoylglycerol | cytosol | 2.7.7.41 | 1624__SBML_DOT5SBML_DOT__peg_._1676 | -
diacylglycerol kinase (n-C18:0) | ATP + 1,2-Diacyl-sn-glycerol dioctadecanoyl <=> ADP + 1,2-dioctadecanoyl-sn-glycerol 3-phosphate | cytosol | 2.7.1.107 | 1624__SBML_DOT5SBML_DOT__peg_._249 | -
anteisoheptadecanoyl-CDPdiacylglycerol-serine O-phosphatidyltransferase | L-Serine + CDP-1,2-dianteisoheptadecanoylglycerol => CMP + 2 H+ + Dianteisoheptadecanoylphosphatidylserine | cytosol | 2.7.8.8 | - | -
anteisoheptadecanoyl-phosphatidylserine decarboxylase | 2 H+ + Dianteisoheptadecanoylphosphatidylserine => CO2 + Dianteisoheptadecanoylphosphatidylethanolamine | cytosol | 4.1.1.65 | - | -
12-methyl-tetra-decanoyl-ACP:[acyl-carrier-protein] transferase | CoA + 2 H+ + 12-methyl-tetra-decanoyl-ACP <=> fa4coa + ACP | cytosol | 2.3.1.0 | 1624__SBML_DOT5SBML_DOT__peg_._1568 | -
12-methyl-tridecanoyl-ACP:[acyl-carrier-protein] transferase | CoA + 2 H+ + 12-methyl-tridecanoyl-ACP <=> fa1coa + ACP | cytosol | 2.3.1.0 | 1624__SBML_DOT5SBML_DOT__peg_._1568 | -
15-methyl-hexa-decanoyl-ACP:[acyl-carrier-protein] transferase | CoA + 2 H+ + 15-methyl-hexa-decanoyl-ACP <=> fa11coa + ACP | cytosol | 2.3.1.0 | 1624__SBML_DOT5SBML_DOT__peg_._1568 | -
14-methyl-pentadecanoyl-ACP:[acyl-carrier-protein] transferase | CoA + 2 H+ + 14-methyl-pentadecanoyl-ACP <=> fa6coa + ACP | cytosol | 2.3.1.0 | 1624__SBML_DOT5SBML_DOT__peg_._1568 | -
3-methylbutanoyl-CoA:[acyl-carrier-protein] transferase | Isovaleryl-CoA + ACP <=> CoA + H+ + isovaleryl-ACP | cytosol | 2.3.1.0 | 1624__SBML_DOT5SBML_DOT__peg_._1568 | -
3-methylbutanoyl-ACP:malonyl-[acyl-carrier-protein] C-acyltransferase (decarboxylating) | Malonyl-acyl-carrierprotein- + isovaleryl-ACP => CO2 + ACP + 5-methyl-3-oxo-hexanoyl-ACP | cytosol | 2.3.1.0 | (1624__SBML_DOT5SBML_DOT__peg_._1566 or 1624__SBML_DOT5SBML_DOT__peg_._588) and 1624__SBML_DOT5SBML_DOT__peg_._1570 | -
5-methyl-3-oxo-hexanoyl-ACP:NADP+ oxidoreductase | NADPH + H+ + 5-methyl-3-oxo-hexanoyl-ACP => NADP + 5-methyl-3-hydroxy-hexanoyl-ACP | cytosol | 1.1.1.0 | - | -
5-methyl-3-hydroxy-hexanoyl-ACP hydro-lyase | 5-methyl-3-hydroxy-hexanoyl-ACP => H2O + 5-methyl-trans-hex-2-enoyl-ACP | cytosol | 4.2.1.0 | - | -
5-methyl-trans-hex-2-enoyl-ACP:NAD+ oxidoreductase (A-specific) | NADH + H+ + 5-methyl-trans-hex-2-enoyl-ACP => NAD + 5-methyl-hexanoyl-ACP | cytosol | 1.3.1.0 | 1624__SBML_DOT5SBML_DOT__peg_._1576 | -
5-methyl-hexanoyl-ACP:malonyl-[acyl-carrier-protein] C-acyltransferase (decarboxylating) | Malonyl-acyl-carrierprotein- + 5-methyl-hexanoyl-ACP => CO2 + ACP + 7-methyl-3-oxo-octanoyl-ACP | cytosol | 2.3.1.0 | (1624__SBML_DOT5SBML_DOT__peg_._1566 or 1624__SBML_DOT5SBML_DOT__peg_._588) and 1624__SBML_DOT5SBML_DOT__peg_._1570 | -
7-methyl-3-oxo-octanoyl-ACP:NADP+ oxidoreductase | NADPH + H+ + 7-methyl-3-oxo-octanoyl-ACP => NADP + 7-methyl-3-hydroxy-octanoyl-ACP | cytosol | 1.1.1.0 | - | -
7-methyl-3-hydroxy-octanoyl-ACP hydro-lyase | 7-methyl-3-hydroxy-octanoyl-ACP => H2O + 7-methyl-trans-oct-2-enoyl-ACP | cytosol | 4.2.1.0 | - | -
7-methyl-trans-oct-2-enoyl-ACP:NAD+ oxidoreductase (A-specific) | NADH + H+ + 7-methyl-trans-oct-2-enoyl-ACP => NAD + 7-methyl-octanoyl-ACP | cytosol | 1.3.1.0 | 1624__SBML_DOT5SBML_DOT__peg_._1576 | -
7-methyl-octanoyl-ACP:malonyl-[acyl-carrier-protein] C-acyltransferase (decarboxylating) | Malonyl-acyl-carrierprotein- + 7-methyl-octanoyl-ACP => CO2 + ACP + 9-methyl-3-oxo-decanoyl-ACP | cytosol | 2.3.1.0 | (1624__SBML_DOT5SBML_DOT__peg_._1566 or 1624__SBML_DOT5SBML_DOT__peg_._588) and 1624__SBML_DOT5SBML_DOT__peg_._1570 | -
9-methyl-3-oxo-decanoyl-ACP:NADP+ oxidoreductase | NADPH + H+ + 9-methyl-3-oxo-decanoyl-ACP => NADP + 9-methyl-3-hydroxy-decanoyl-ACP | cytosol | 1.1.1.0 | - | -
9-methyl-3-hydroxy-decanoyl-ACP hydro-lyase | 9-methyl-3-hydroxy-decanoyl-ACP => H2O + 9-methyl-trans-dec-2-enoyl-ACP | cytosol | 4.2.1.0 | - | -
9-methyl-trans-dec-2-enoyl-ACP:NAD+ oxidoreductase (A-specific) | NADH + H+ + 9-methyl-trans-dec-2-enoyl-ACP => NAD + 9-methyl-decanoyl-ACP | cytosol | 1.3.1.0 | 1624__SBML_DOT5SBML_DOT__peg_._1576 | -
9-methyl-decanoyl-ACP:malonyl-[acyl-carrier-protein] C-acyltransferase (decarboxylating) | Malonyl-acyl-carrierprotein- + 9-methyl-decanoyl-ACP => CO2 + ACP + 11-methyl-3-oxo-dodecanoyl-ACP | cytosol | 2.3.1.0 | (1624__SBML_DOT5SBML_DOT__peg_._1566 or 1624__SBML_DOT5SBML_DOT__peg_._588) and 1624__SBML_DOT5SBML_DOT__peg_._1570 | -
11-methyl-3-oxo-dodecanoyl-ACP:NADP+ oxidoreductase | NADPH + H+ + 11-methyl-3-oxo-dodecanoyl-ACP => NADP + 11-methyl-3-hydroxy-dodecanoyl-ACP | cytosol | 1.1.1.0 | - | -
11-methyl-3-hydroxy-dodecanoyl-ACP hydro-lyase | 11-methyl-3-hydroxy-dodecanoyl-ACP => H2O + 11-methyl-trans-dodec-2-enoyl-ACP | cytosol | 4.2.1.0 | - | -
11-methyl-trans-dodec-2-enoyl-ACP:NAD+ oxidoreductase (A-specific) | NADH + H+ + 11-methyl-trans-dodec-2-enoyl-ACP => NAD + 11-methyl-dodecanoyl-ACP | cytosol | 1.3.1.0 | 1624__SBML_DOT5SBML_DOT__peg_._1576 | -
11-methyl-dodecanoyl-ACP:malonyl-[acyl-carrier-protein] C-acyltransferase (decarboxylating) | Malonyl-acyl-carrierprotein- + 11-methyl-dodecanoyl-ACP => CO2 + ACP + 13-methyl-3-oxo-tetra-decanoyl-ACP | cytosol | 2.3.1.0 | (1624__SBML_DOT5SBML_DOT__peg_._1566 or 1624__SBML_DOT5SBML_DOT__peg_._588) and 1624__SBML_DOT5SBML_DOT__peg_._1570 | -
13-methyl-3-oxo-tetra-decanoyl-ACP:NADP+ oxidoreductase | NADPH + H+ + 13-methyl-3-oxo-tetra-decanoyl-ACP => NADP + 13-methyl-3-hydroxy-tetra-decanoyl-ACP | cytosol | 1.1.1.0 | - | -
13-methyl-3-hydroxy-tetra-decanoyl-ACP hydro-lyase | 13-methyl-3-hydroxy-tetra-decanoyl-ACP => H2O + 13-methyl-trans-tetra-dec-2-enoyl-ACP | cytosol | 4.2.1.0 | - | -
13-methyl-trans-tetra-dec-2-enoyl-ACP:NAD+ oxidoreductase (A-specific) | NADH + H+ + 13-methyl-trans-tetra-dec-2-enoyl-ACP => NAD + 13-methyl-tetra-decanoyl-ACP | cytosol | 1.3.1.0 | 1624__SBML_DOT5SBML_DOT__peg_._1576 | -
13-methyl-tetra-decanoyl-ACP:malonyl-[acyl-carrier-protein] C-acyltransferase (decarboxylating) | Malonyl-acyl-carrierprotein- + 13-methyl-tetra-decanoyl-ACP => CO2 + ACP + 15-methyl-3-oxo-hexa-decanoyl-ACP | cytosol | 2.3.1.0 | (1624__SBML_DOT5SBML_DOT__peg_._1566 or 1624__SBML_DOT5SBML_DOT__peg_._588) and 1624__SBML_DOT5SBML_DOT__peg_._1570 | -
15-methyl-3-oxo-hexa-decanoyl-ACP:NADP+ oxidoreductase | NADPH + H+ + 15-methyl-3-oxo-hexa-decanoyl-ACP => NADP + 15-methyl-3-hydroxy-hexa-decanoyl-ACP | cytosol | 1.1.1.0 | - | -
15-methyl-3-hydroxy-hexa-decanoyl-ACP hydro-lyase | 15-methyl-3-hydroxy-hexa-decanoyl-ACP => H2O + 15-methyl-trans-hexa-dec-2-enoyl-ACP | cytosol | 4.2.1.0 | - | -
15-methyl-trans-hexa-dec-2-enoyl-ACP:NAD+ oxidoreductase (A-specific) | NADH + H+ + 15-methyl-trans-hexa-dec-2-enoyl-ACP => NAD + 15-methyl-hexa-decanoyl-ACP | cytosol | 1.3.1.0 | 1624__SBML_DOT5SBML_DOT__peg_._1576 | -
4-methyl-3-oxo-hexanoyl-ACP:NADP+ oxidoreductase | NADPH + H+ + 4-methyl-3-oxo-hexanoyl-ACP => NADP + 4-methyl-3-hydroxy-hexanoyl-ACP | cytosol | 1.1.1.0 | - | -
4-methyl-3-hydroxy-hexanoyl-ACP hydro-lyase | 4-methyl-3-hydroxy-hexanoyl-ACP => H2O + 4-methyl-trans-hex-2-enoyl-ACP | cytosol | 4.2.1.0 | - | -
4-methyl-trans-hex-2-enoyl-ACP:NAD+ oxidoreductase (A-specific) | NADH + H+ + 4-methyl-trans-hex-2-enoyl-ACP => NAD + 4-methyl-hexanoyl-ACP | cytosol | 1.3.1.0 | 1624__SBML_DOT5SBML_DOT__peg_._1576 | -
4-methyl-hexanoyl-ACP:malonyl-[acyl-carrier-protein] C-acyltransferase (decarboxylating) | Malonyl-acyl-carrierprotein- + 4-methyl-hexanoyl-ACP => CO2 + ACP + 6-methyl-3-oxo-octanoyl-ACP | cytosol | 2.3.1.0 | (1624__SBML_DOT5SBML_DOT__peg_._1566 or 1624__SBML_DOT5SBML_DOT__peg_._588) and 1624__SBML_DOT5SBML_DOT__peg_._1570 | -
6-methyl-3-oxo-octanoyl-ACP:NADP+ oxidoreductase | NADPH + H+ + 6-methyl-3-oxo-octanoyl-ACP => NADP + 6-methyl-3-hydroxy-octanoyl-ACP | cytosol | 1.1.1.0 | - | -
6-methyl-3-hydroxy-octanoyl-ACP hydro-lyase | 6-methyl-3-hydroxy-octanoyl-ACP => H2O + 6-methyl-trans-oct-2-enoyl-ACP | cytosol | 4.2.1.0 | - | -
6-methyl-trans-oct-2-enoyl-ACP:NAD+ oxidoreductase (A-specific) | NADH + H+ + 6-methyl-trans-oct-2-enoyl-ACP => NAD + 6-methyl-octanoyl-ACP | cytosol | 1.3.1.0 | 1624__SBML_DOT5SBML_DOT__peg_._1576 | -
6-methyl-octanoyl-ACP:malonyl-[acyl-carrier-protein] C-acyltransferase (decarboxylating) | Malonyl-acyl-carrierprotein- + 6-methyl-octanoyl-ACP => CO2 + ACP + 8-methyl-3-oxo-decanoyl-ACP | cytosol | 2.3.1.0 | (1624__SBML_DOT5SBML_DOT__peg_._1566 or 1624__SBML_DOT5SBML_DOT__peg_._588) and 1624__SBML_DOT5SBML_DOT__peg_._1570 | -
8-methyl-3-oxo-decanoyl-ACP:NADP+ oxidoreductase | NADPH + H+ + 8-methyl-3-oxo-decanoyl-ACP => NADP + 8-methyl-3-hydroxy-decanoyl-ACP | cytosol | 1.1.1.0 | - | -
8-methyl-3-hydroxy-decanoyl-ACP hydro-lyase | 8-methyl-3-hydroxy-decanoyl-ACP => H2O + 8-methyl-trans-dec-2-enoyl-ACP | cytosol | 4.2.1.0 | - | -
8-methyl-trans-dec-2-enoyl-ACP:NAD+ oxidoreductase (A-specific) | NADH + H+ + 8-methyl-trans-dec-2-enoyl-ACP => NAD + 8-methyl-decanoyl-ACP | cytosol | 1.3.1.0 | 1624__SBML_DOT5SBML_DOT__peg_._1576 | -
8-methyl-decanoyl-ACP:malonyl-[acyl-carrier-protein] C-acyltransferase (decarboxylating) | Malonyl-acyl-carrierprotein- + 8-methyl-decanoyl-ACP => CO2 + ACP + 10-methyl-3-oxo-dodecanoyl-ACP | cytosol | 2.3.1.0 | (1624__SBML_DOT5SBML_DOT__peg_._1566 or 1624__SBML_DOT5SBML_DOT__peg_._588) and 1624__SBML_DOT5SBML_DOT__peg_._1570 | -
10-methyl-3-oxo-dodecanoyl-ACP:NADP+ oxidoreductase | NADPH + H+ + 10-methyl-3-oxo-dodecanoyl-ACP => NADP + 10-methyl-3-hydroxy-dodecanoyl-ACP | cytosol | 1.1.1.0 | - | -
10-methyl-3-hydroxy-dodecanoyl-ACP hydro-lyase | 10-methyl-3-hydroxy-dodecanoyl-ACP => H2O + 10-methyl-trans-dodec-2-enoyl-ACP | cytosol | 4.2.1.0 | - | -
10-methyl-trans-dodec-2-enoyl-ACP:NAD+ oxidoreductase (A-specific) | NADH + H+ + 10-methyl-trans-dodec-2-enoyl-ACP => NAD + 10-methyl-dodecanoyl-ACP | cytosol | 1.3.1.0 | 1624__SBML_DOT5SBML_DOT__peg_._1576 | -
10-methyl-dodecanoyl-ACP:malonyl-[acyl-carrier-protein] C-acyltransferase (decarboxylating) | Malonyl-acyl-carrierprotein- + 10-methyl-dodecanoyl-ACP => CO2 + ACP + 12-methyl-3-oxo-tetra-decanoyl-ACP | cytosol | 2.3.1.0 | (1624__SBML_DOT5SBML_DOT__peg_._1566 or 1624__SBML_DOT5SBML_DOT__peg_._588) and 1624__SBML_DOT5SBML_DOT__peg_._1570 | -
12-methyl-3-oxo-tetra-decanoyl-ACP:NADP+ oxidoreductase | NADPH + H+ + 12-methyl-3-oxo-tetra-decanoyl-ACP => NADP + 12-methyl-3-hydroxy-tetra-decanoyl-ACP | cytosol | 1.1.1.0 | - | -
12-methyl-3-hydroxy-tetra-decanoyl-ACP hydro-lyase | 12-methyl-3-hydroxy-tetra-decanoyl-ACP => H2O + 12-methyl-trans-tetra-dec-2-enoyl-ACP | cytosol | 4.2.1.0 | - | -
12-methyl-trans-tetra-dec-2-enoyl-ACP:NAD+ oxidoreductase (A-specific) | NADH + H+ + 12-methyl-trans-tetra-dec-2-enoyl-ACP => NAD + 12-methyl-tetra-decanoyl-ACP | cytosol | 1.3.1.0 | 1624__SBML_DOT5SBML_DOT__peg_._1576 | -
12-methyl-tetra-decanoyl-ACP:malonyl-[acyl-carrier-protein] C-acyltransferase (decarboxylating) | Malonyl-acyl-carrierprotein- + 12-methyl-tetra-decanoyl-ACP => CO2 + ACP + 14-methyl-3-oxo-hexa-decanoyl-ACP | cytosol | 2.3.1.0 | (1624__SBML_DOT5SBML_DOT__peg_._1566 or 1624__SBML_DOT5SBML_DOT__peg_._588) and 1624__SBML_DOT5SBML_DOT__peg_._1570 | -
14-methyl-3-oxo-hexa-decanoyl-ACP:NADP+ oxidoreductase | NADPH + H+ + 14-methyl-3-oxo-hexa-decanoyl-ACP => NADP + 14-methyl-3-hydroxy-hexa-decanoyl-ACP | cytosol | 1.1.1.0 | - | -
14-methyl-3-hydroxy-hexa-decanoyl-ACP hydro-lyase | 14-methyl-3-hydroxy-hexa-decanoyl-ACP => H2O + 14-methyl-trans-hexa-dec-2-enoyl-ACP | cytosol | 4.2.1.0 | - | -
14-methyl-trans-hexa-dec-2-enoyl-ACP:NAD+ oxidoreductase (A-specific) | NADH + H+ + 14-methyl-trans-hexa-dec-2-enoyl-ACP => NAD + 14-methyl-hexa-decanoyl-ACP | cytosol | 1.3.1.0 | 1624__SBML_DOT5SBML_DOT__peg_._1576 | -
DNA replication | => DNA replication | cytosol | - | (1624__SBML_DOT5SBML_DOT__peg_._1147 or 1624__SBML_DOT5SBML_DOT__peg_._237) and 1624__SBML_DOT5SBML_DOT__peg_._10 and 1624__SBML_DOT5SBML_DOT__peg_._11 and 1624__SBML_DOT5SBML_DOT__peg_._132 and 1624__SBML_DOT5SBML_DOT__peg_._14 and 1624__SBML_DOT5SBML_DOT__peg_._15 and 1624__SBML_DOT5SBML_DOT__peg_._1608 and 1624__SBML_DOT5SBML_DOT__peg_._17 and 1624__SBML_DOT5SBML_DOT__peg_._1723 and 1624__SBML_DOT5SBML_DOT__peg_._1737 and 1624__SBML_DOT5SBML_DOT__peg_._217 and 1624__SBML_DOT5SBML_DOT__peg_._223 and 1624__SBML_DOT5SBML_DOT__peg_._224 and 1624__SBML_DOT5SBML_DOT__peg_._291 and 1624__SBML_DOT5SBML_DOT__peg_._292 and 1624__SBML_DOT5SBML_DOT__peg_._554 and 1624__SBML_DOT5SBML_DOT__peg_._559 and 1624__SBML_DOT5SBML_DOT__peg_._682 and 1624__SBML_DOT5SBML_DOT__peg_._93 | -
O-Succinylbenzoyl-CoA 1,4-dihydroxy-2-naphthoate-lyase | Succinylbenzoyl-CoA <=> CoA + 1-4-Dihydroxy-2-naphthoate | cytosol | 4.1.3.36 | 1624__SBML_DOT5SBML_DOT__peg_._1398 | -
ATP:D-ribose-5-phosphate 1-phosphotransferase | ATP + H+ + ribose-5-phosphate <=> ADP + Ribose 1,5-bisphosphate | cytosol | 2.7.1.18 | 1624__SBML_DOT5SBML_DOT__peg_._1699 | -
rxn03463 | CMP-N-acetylneuraminate + GT1a <=> CMP + H+ + GQ1 | cytosol | 2.4.99.8 | 1624__SBML_DOT5SBML_DOT__peg_._1648 | -
Lactose galactohydrolase | H2O + LACT <=> D-Glucose + Galactose | cytosol | 3.2.1.108, 3.2.1.23 | 1624__SBML_DOT5SBML_DOT__peg_._1535 or 1624__SBML_DOT5SBML_DOT__peg_._1535 | -
D-glucose aldose-ketose-isomerase | D-Glucose <=> D-Fructose | cytosol | 5.3.1.5 | 1624__SBML_DOT5SBML_DOT__peg_._1578 | -
ATP:D-fructose 6-phosphotransferase | ATP + D-Fructose <=> ADP + H+ + D-fructose-6-phosphate | cytosol | 2.7.1.1, 2.7.1.4 | 1624__SBML_DOT5SBML_DOT__peg_._774 | -
ITP:D-fructose-6-phosphate 1-phosphotransferase | ITP + D-fructose-6-phosphate <=> H+ + IDP + D-fructose-1,6-bisphosphate | cytosol | 2.7.1.11 | 1624__SBML_DOT5SBML_DOT__peg_._1629 or 1624__SBML_DOT5SBML_DOT__peg_._959 | -
UTP:D-fructose-6-phosphate 1-phosphotransferase | UTP + D-fructose-6-phosphate <=> UDP + H+ + D-fructose-1,6-bisphosphate | cytosol | 2.7.1.11 | 1624__SBML_DOT5SBML_DOT__peg_._1629 or 1624__SBML_DOT5SBML_DOT__peg_._959 | -
ADP:D-fructose-6-phosphate 1-phosphotransferase | ADP + D-fructose-6-phosphate <=> AMP + 2 H+ + D-fructose-1,6-bisphosphate | cytosol | 2.7.1.146 | 1624__SBML_DOT5SBML_DOT__peg_._1060 | -
CTP:D-fructose-6-phosphate 1-phosphotransferase | CTP + D-fructose-6-phosphate <=> H+ + CDP + D-fructose-1,6-bisphosphate | cytosol | 2.7.1.11 | 1624__SBML_DOT5SBML_DOT__peg_._1629 or 1624__SBML_DOT5SBML_DOT__peg_._959 | -